One subsystem of AGORA2 Pseudomonas aeruginosa DK2, a genome-scale metabolic model of Pseudomonas aeruginosa DK2, version 2.01: 19 reactions and 53 genes.
Reactions are grouped by the subsystem they have in other AGORA2 strains.

1. 2-Oxoaldehyde:NAD+ 2-oxidoreductase
   2-Oxoaldehyde + H2O + NAD+ <-> 2-Oxocarboxylate + 2 H+ + NADH  (cytoplasm)
   Genes: WP_014834079.1 or WP_004343545.1

2. alpha-amino acid:NADP+ oxidoreductase (deaminating)
   alpha-Amino acid + H2O + NADP+ <-> 2-Oxocarboxylate + NADPH + Ammonium  (cytoplasm)
   Genes: PADK2_RS07235 or WP_003091859.1

3. L-amino-aicd:NAD+ oxidoreductase (deaminating)
   H2O + L-2-Amino acid + NAD+ <-> 2-Oxocarboxylate + NADH + Ammonium  (cytoplasm)
   Genes: WP_003091859.1 or PADK2_RS07235

4. Amide hydrolase
   Amide + H2O <-> R total + Ammonium  (cytoplasm)
   Genes: PADK2_RS27550 or WP_003117177.1 or PADK2_RS28685 or WP_003100077.1 or PADK2_RS06415 or PADK2_RS29455 or PADK2_RS01470

5. cyclic 2,3-diphosphoglycerate synthase
   2,3-bisphosphonato-D-glycerate(5-) + ATP + H+ <-> ADP + Cyclic 2,3-bisphospho-D-glycerate + phosphate  (cytoplasm)
   Genes: WP_003092346.1 or PADK2_RS06270

6. D-Glyceraldehyde 3-phosphate phosphatase
   L-arginine + Glyceraldehyde 3-phosphate <-> H+ + L-N2-(2-Carboxyethyl)arginine + phosphate  (cytoplasm)
   Genes: PADK2_RS23130 or WP_003094332.1

7. Carboxylic Acid Dissociation, EC 4.2.1.1
   CO2 + H2O <-> H+ + Bicarbonate  (cytoplasm)
   Genes: WP_003107081.1 or PADK2_RS00525 or PADK2_RS15370 or WP_003095021.1 or PADK2_RS24800 or WP_003117765.1 or WP_003083701.1
   MetaNetX MNXR2856

8. Peptidylproline Cis-Trans-Isomerase, EC 5.2.1.8
   Peptidylproline-(Omega=0) <-> Peptidylproline-(Omega=180)  (cytoplasm)
   Genes: WP_003118482.1
   Rhea 16240; KEGG R04273

9. Methylated-DNA-[Protein]-Cysteine S-Methyltransferase, EC 2.1.1.63
   Protein-L-Cysteine + Dna-Containing-6-O-Methylguanine <-> Protein-S-Methyl-L-Cysteine + Dna-Containing-Guanine  (cytoplasm)
   Genes: WP_003106082.1 or PADK2_RS10295
   Rhea 24003; KEGG R04314

10. S-Adenosyl-L-Methionine:2- (3-Carboxy-3-Aminopropyl)-L-Histidine Methyltransferase, EC 2.1.1.98
   Peptide-2-[3-Carboxy-3-(Methylammonio)Propyl]-L-Histidine + S-Adenosyl-L-homocysteine + H+ <-> Peptide-2-(3-Carboxy-3-Aminopropyl)-L-Histidine + S-Adenosyl-L-methionine  (cytoplasm)
   Genes: WP_003101947.1 or WP_003118036.1
   Rhea 36422; KEGG R04481

11. alcohol:NAD+ oxidoreductase
   2-Hydroxymethylnaphthalene + NAD+ <-> 2-Naphthaldehyde + H+ + NADH  (cytoplasm)
   Genes: PADK2_RS19885 or WP_003118209.1 or PADK2_RS13935 or PADK2_RS28870 or WP_014834086.1 or WP_014833990.1 or PADK2_RS15075 or WP_003117413.1 or PADK2_RS27450 or PADK2_RS15685 or WP_003113749.1

12. alcohol:NAD+ oxidoreductase
   1-Hydroxymethylnaphthalene + NAD+ <-> 1-Naphthaldehyde + H+ + NADH  (cytoplasm)
   Genes: PADK2_RS19885 or WP_003118209.1 or PADK2_RS28870 or PADK2_RS13935 or WP_014834086.1 or WP_014833990.1 or PADK2_RS15075 or WP_003117413.1 or PADK2_RS27450 or PADK2_RS15685 or WP_003113749.1

13. NAD+:peptide-diphthamide N-(ADP-D-ribosyl)transferase
   NAD+ + Peptide diphthamide <-> H+ + Nicotinamide + Peptide N-(ADP-D-ribosyl)diphthamide  (cytoplasm)
   Genes: PADK2_RS23495

14. primary_alcohol:NAD+ oxidoreductase
   Primary alcohol + NAD+ <-> Aldehyde + H+ + NADH  (cytoplasm)
   Genes: PADK2_RS19885 or WP_003118209.1 or PADK2_RS28870 or PADK2_RS13935 or WP_014834086.1 or PADK2_RS15075 or WP_014833990.1 or WP_003117413.1 or PADK2_RS27450 or PADK2_RS15685 or WP_003113749.1

15. Aldehyde:oxygen oxidoreductase
   Aldehyde + H2O + O2 -> R total + Hydrogen peroxide + H+  (cytoplasm)
   Genes: WP_003116296.1

16. [Acetyl-CoA carboxylase] phosphate phosphohydrolase
   [Acetyl-CoA carboxylase] phosphate + H2O <-> [Acetyl-CoA carboxylase] + H+ + phosphate  (cytoplasm)
   Genes: WP_003107241.1 or WP_003109842.1 or WP_003118289.1

17. Peroxidase (Multiple Substrates), EC 1.11.1.21, 1.11.1.6, 1.11.1.7
   Hydrogen peroxide + methanol -> formaldehyde + 2 H2O  (cytoplasm)
   Genes: PADK2_RS24455 or WP_003094881.1 or WP_003118150.1 or PADK2_RS14920 or PADK2_RS15935 or PADK2_RS03560 or WP_003117388.1 or WP_003099129.1 or WP_003102302.1 or WP_003092073.1
   Rhea 30694; KEGG R00602; MetaNetX MNXR103159

18. Secondary_alcohol:NAD+ oxidoreductase
   Secondary alcohol + NAD+ <-> H+ + Ketone + NADH  (cytoplasm)
   Genes: PADK2_RS27450 or WP_003117413.1 or WP_003113749.1 or PADK2_RS15685 or PADK2_RS19885 or WP_003118209.1 or WP_014834086.1 or PADK2_RS15075 or WP_014833990.1 or PADK2_RS13935 or PADK2_RS28870

19. (S)-Methylmalonate Semialdehyde:Oxygen Oxidoreductase Valine, Leucine And Isoleucine Degradation, EC 1.2.3.1
   Methylmalonate + Hydrogen peroxide + H+ <-> 2-methyl-3-oxopropanoate + H2O + O2  (cytoplasm)
   Genes: WP_003116296.1

Subsystem: Miscellaneous